One subsystem of Gut microbiome atlas model msp_0344, a genome-scale metabolic model of [Anaerotruncus] sp. CAG:390 (metagenomic species pangenome msp_0344): 18 reactions.
The model file names no subsystems; reactions are grouped by the subsystem or pathway that their identifiers have in BiGG, VMH, KEGG or MetaCyc, so a group may be only a fragment of its pathway.

reaction | equation | compartment | EC | gene rule | PMID
Hexosaminidase | H2O + Chitobiose -> 2 N-Acetyl-D-glucosamine | cytosol | 3.2.1.52 | - | -
Protein-N(pai)-phosphohistidine:sugar N(pai)-phosphotransferase | H+ + N-Acetyl-D-glucosamine + Protein N-pros-phosphohistidine -> N-Acetyl-D-glucosamine 6-phosphate + Protein histidine | cytosol | 2.7.1.69 | - | -
N-Acetyl-D-glucosamine-6-phosphate amidohydrolase | H2O + N-Acetyl-D-glucosamine 6-phosphate -> Acetate + D-Glucosamine phosphate | cytosol | 3.5.1.25 | - | -
D-Glucosamine-6-phosphate ketol-isomerase(deaminating) | H2O + D-Glucosamine phosphate <-> NH3 + D-fructose-6-phosphate | cytosol | 3.5.99.6 | - | -
Acetyl-CoA:D-glucosamine-6-phosphate N-acetyltransferase | Acetyl-CoA + D-Glucosamine phosphate -> CoA + H+ + N-Acetyl-D-glucosamine 6-phosphate | cytosol | 2.3.1.4 | - | -
N-Acetyl-D-glucosamine 6-phosphate 2-epimerase | N-Acetyl-D-glucosamine 6-phosphate <-> N-Acetylmannosamine 6-phosphate | cytosol | 5.1.3.9 | - | -
D-Glucosamine 1-phosphate 1,6-phosphomutase | D-Glucosamine1-phosphate <-> D-Glucosamine phosphate | cytosol | 5.4.2.10, 5.4.2.2 | - | -
Protein-N(pai)-phosphohistidine:sugar N(pai)-phosphotransferase | N-Acetylmuramate + Protein N-pros-phosphohistidine <-> Protein histidine + MurNAc 6-phosphate | cytosol | 2.7.1.69 | - | -
N-acetylmuramate 6-phosphate hydrolase | H2O + MurNAc 6-phosphate -> D-Lactate + N-Acetyl-D-glucosamine 6-phosphate | cytosol | 4.2.1.126 | - | -
ATP:D-glucosamine phosphotransferase | ATP + GLUM -> ADP + D-Glucosamine phosphate | cytosol | 2.7.1.1, 2.7.1.8 | - | -
Acetyl-CoA:D-glucosamine-1-phosphate N-acetyltransferase | Acetyl-CoA + D-Glucosamine1-phosphate -> CoA + H+ + N-Acetyl-D-glucosamine1-phosphate | cytosol | 2.3.1.157, 2.3.1.4 | - | -
UTP:N-acetyl-alpha-D-glucosamine-1-phosphate uridylyltransferase | UTP + N-Acetyl-D-glucosamine1-phosphate <-> PPi + UDP-N-acetylglucosamine | cytosol | 2.7.7.23 | - | -
UDP-N-acetyl-D-glucosamine 2-epimerase | UDP-N-acetylglucosamine <-> UDP-N-acetyl-D-mannosamine | cytosol | 5.1.3.14 | - | -
rxn01953 | H2O + UDP-N-acetyl-D-mannosamine -> UDP + N-Acetyl-D-mannosamine | cytosol | 3.1.4.-, 5.1.3.14 | - | -
Phosphoenolpyruvate:UDP-N-acetyl-D-glucosamine | UDP-N-acetylglucosamine + Phosphoenolpyruvate <-> Phosphate + H+ + UDP-N-acetylglucosamine enolpyruvate | cytosol | 2.5.1.7 | - | -
UDP-N-acetylmuramate:NADP+ oxidoreductase | NADH + H+ + UDP-N-acetylglucosamine enolpyruvate -> NAD + UDP-MurNAc | cytosol | 1.1.1.158 | - | -
UDP-N-acetylmuramate:NADP+ oxidoreductase | NADPH + H+ + UDP-N-acetylglucosamine enolpyruvate -> NADP + UDP-MurNAc | cytosol | 1.1.1.158 | - | -
rxn07474 | 2-Oxoglutarate + UDP-L-Ara4N -> L-Glutamate + UDP-L-Ara4O | cytosol | 2.6.1.- | - | -

Subsystem: Amino sugar and nucleotide sugar metabolism